One subsystem of AGORA2 Helicobacter pylori NAK7, a genome-scale metabolic model of Helicobacter pylori NAK7, version 2.01: 3 reactions and 3 genes.
Reactions are grouped by the subsystem they have in other AGORA2 strains.

1. 6, 7-Dihydropteridine Reductase, EC 1.5.1.34
   6,7-dihydrobiopterin + proton + Nicotinamide adenine dinucleotide - reduced -> Nicotinamide adenine dinucleotide + 5,6,7,8-tetrahydrobiopterin  (cytoplasm)
   Genes: H047_RS0104620 or H047_RS0104810
   MetaNetX MNXR97436

2. GTP Cyclohydrolase I, EC 3.5.4.16
   GTP + Water -> 7,8-dihydroneopterin 3-triphosphate(4-) + Formate + proton  (cytoplasm)
   Genes: 1282880.3.1429_1.peg
   Rhea 17476; KEGG R00424; MetaNetX MNXR100453

3. NADPH:6, 7-Dihydropteridine Oxidoreductase Ec:1.5.1.34
   6,7-dihydrobiopterin + proton + Nicotinamide adenine dinucleotide phosphate - reduced -> Nicotinamide adenine dinucleotide phosphate + 5,6,7,8-tetrahydrobiopterin  (cytoplasm)
   Genes: H047_RS0104620 or H047_RS0104810
   MetaNetX MNXR105334

Genes: H047_RS0104620, H047_RS0104810, 1282880.3.1429_1.peg

Subsystem: Tetrahydrobiopterin metabolism